One subsystem of AGORA2 Acinetobacter baumannii AB 2008 15 52, a genome-scale metabolic model of Acinetobacter baumannii AB 2008 15 52, version 2.01: 9 reactions and 17 genes.

- 2 ATP + L-glutamine + Water + Bicarbonate => 2 ADP + Carbamoyl phosphate + L-glutamate + 2 proton + hydrogenphosphate in the cytosol. Carbamoyl-Phosphate Synthase (Glutamine-Hydrolysing) (EC 6.3.5.5), encoded by 1221257.3.170_4.peg or 1221257.3.171_1.peg.
- L-aspartate + Carbamoyl phosphate => N-Carbamoyl-L-aspartate + proton + hydrogenphosphate in the cytosol. aspartate carbamoyltransferase (EC 2.1.3.2), encoded by 1221257.3.2946_5.peg.
- (S)-dihydroorotate + Water <=> N-Carbamoyl-L-aspartate + proton in the cytosol. Dihydroorotase (EC 3.5.2.3), encoded by 1221257.3.2947_6.peg or 1221257.3.389_6.peg.
- ATP + L-glutamine + Water + UTP => ADP + CTP + L-glutamate + 2 proton + hydrogenphosphate in the cytosol. CTP Synthase (Glutamine) (EC 6.3.4.2), encoded by 1221257.3.2835_19.peg.
- (S)-dihydroorotate + Ubiquinone-8 => Orotate + Ubiquinol-8 in the cytosol. dihydoorotic acid dehydrogenase (quinone8) (EC 1.3.5.2), encoded by 1221257.3.3228_12.peg.
- Orotate + 5-Phospho-alpha-D-ribose 1-diphosphate => Orotidine 5-phosphate + Diphosphate in the cytosol. Orotidine-5-phosphate pyrophosphate phosphoribosyltransferase (EC 2.4.2.10), encoded by 1221257.3.1593_13.peg.
- proton + Orotidine 5-phosphate => Carbon dioxide + UMP in the cytosol. Orotidine-5-Phosphate Decarboxylase (EC 4.1.1.23), encoded by 1221257.3.2598_14.peg.
- (S)-dihydroorotate + Menaquinone 8 => Menaquinol 8 + Orotate in the cytosol. dihydroorotic acid (menaquinone-8) (EC 1.3.5.2), encoded by 1221257.3.3228_12.peg.
- alpha-D-Ribose 5-phosphate + uracil <=> Water + Pseudouridine 5-phosphate in the cytosol. yUMP synthetase (EC 4.2.1.70), encoded by ((B753_RS0101405 or B753_RS0111955) and B753_RS0107135) or (B753_RS0108895 and unknown gene and (B753_RS0112770 or B753_RS0101490) and unknown gene and B753_RS0108755 and B753_RS0112070).

Genes: 1221257.3.2946_5.peg, 1221257.3.170_4.peg, 1221257.3.171_1.peg, 1221257.3.2835_19.peg, 1221257.3.3228_12.peg, 1221257.3.2947_6.peg, 1221257.3.389_6.peg, 1221257.3.2598_14.peg, 1221257.3.1593_13.peg, B753_RS0101405, B753_RS0111955, B753_RS0107135, B753_RS0108895, B753_RS0112770, B753_RS0101490, B753_RS0108755, B753_RS0112070

Subsystem: Pyrimidine synthesis